Glycine, serine and threonine metabolism;Lysine biosynthesis in Chlamydomonas reinhardtii
Subsystem of all_models_refined (auz107/DS_Lab), a genome-scale metabolic model of Chlamydomonas reinhardtii. It holds 3 reactions and 4 genes.

- L-Aspartate + ATP -> 4-Phospho-L-aspartate + ADP in the chloroplast. aspartate kinase (EC 2.7.2.4), encoded by CRv4_Au5.s10.g807.t1 or CRv4_Au5.s31.g11378.t1.
- 4-Phospho-L-aspartate + H+ + NADPH -> L-Aspartate 4-semialdehyde + NADP+ + Phosphate in the chloroplast. aspartate-semialdehyde dehydrogenase (EC 1.2.1.11), encoded by CRv4_Au5.s2.g9297.t1.
- L-Aspartate 4-semialdehyde + H+ + NADPH -> L-Homoserine + NADP+ in the chloroplast. homoserine dehydrogenase (EC 1.1.1.3), encoded by CRv4_Au5.s2.g8991.t1 or CRv4_Au5.s31.g11378.t1.

Genes: CRv4_Au5.s2.g9297.t1, CRv4_Au5.s10.g807.t1, CRv4_Au5.s31.g11378.t1, CRv4_Au5.s2.g8991.t1